Organism: Saccharomyces cerevisiae
Category: Metabolic

## Description
The biosynthesis of cardiolipin (CL) begins in the endoplasmic reticulum. Glycerone phosphate interacts with an NADPH resulting in the release of NADP and glycerol 3-phosphate. Glycerol 3-phosphate reacts with glycerol-3-phosphate O-acyltransferase resulting in the release of 1-acyl-sn-glycerol 3-phosphate (lysophosphatidic acid or LysoPA). The resulting compound reacts with an acyl-CoA via lysophosphatidate acyltransferase, resulting in the release of a phosphatidic acid (PA or 1,2-diacyl-sn-glycerol 3-phosphate). Phosphatidic acid is transported to the mitochondrial outer membrane. Once in, it gets transported into the mitochondrial inner membrane. The phosphatidic acid reacts with cytidine triphosphate through a phosphatidate cytidyltransferase resulting in the release of a CDP-diacylglycerol (CDP-DG). The resulting compound reacts with a glycerol 3-phosphate through a CDP-diacylglycerol-glycerol-3-phosphate 3-phosphatidyltransferase resulting in the release of cytidine monophosphate and phosphatidylglycerophosphate (PGP). PGP reacts with phosphatidylglycerophosphatase GEP4 resulting in the release of phosphatidylglycerol (PG). PG reacts with a CDP-DG through a cardiolipin synthase resulting in the release of CL and cytidine monophosphate. Cardiolipin remodelling begins with the removal of an acyl chain to form 1-monolysocardiolipin (1-MLCL) via the lipase Cld1p. This is followed by the enzyme Taz1p transferring an acyl chain from a phospholipid (e.g. phosphatidylcholine) to reform cardiolipin.

## Reactions and transport
1. Hydrogen Ion + Glycerone phosphate + NADPH => NADP + Glycerol 3-phosphate
2. (2E)-Hexadecenoyl-CoA + Glycerol 3-phosphate => Coenzyme A + 1-palmitoylglycerol 3-phosphate; catalyst: Glycerol-3-phosphate O-acyltransferase (GPT2, SCT1)
3. Palmityl-CoA + 1-palmitoylglycerol 3-phosphate => Coenzyme A + PA(14:0/16:0); catalyst: oleoyl-CoA: lysophosphatidate acyltransferase (LOA1, ALE1, TGL4, SLC1, TGL5)
4. Transport: PA(14:0/16:0) [Mitochondrial Outer Membrane] => PA(14:0/16:0) [Inner Membrane]; transporter: Ups1/Mdm35p heterodimer (UPS1, MDM35)
5. Transport: PA(14:0/16:0) [Endoplasmic Reticulum] => PA(14:0/16:0) [Mitochondrial Outer Membrane]; transporter: ERMES COMPLEX (MMM1, MDM12, MDM10, MDM34)
6. Cytidine triphosphate + Hydrogen Ion + PA(14:0/16:0) => CDP-DG(14:0/16:0) + Pyrophosphate; catalyst: Phosphatidate cytidylyltransferase (CDS1, TAM41); EC 2.7.7.41
7. CDP-DG(14:0/16:0) + Glycerol 3-phosphate => PGP(14:0/16:0) + Cytidine monophosphate + Hydrogen Ion; catalyst: CDP-diacylglycerol--glycerol-3-phosphate 3-phosphatidyltransferase (PGS1); EC 2.7.8.5
8. PGP(14:0/16:0) + Water => PG(14:0/16:0) + Phosphate; catalyst: Phosphatidylglycerophosphatase GEP4, mitochondrial (GEP4); EC 3.1.3.27
9. CDP-DG(16:0/26:0) + PG(14:0/16:0) => Cytidine monophosphate + Hydrogen Ion + CL(14:0/16:0/16:0/26:0); catalyst: Cardiolipin synthase (CMP-forming) (CRD1); EC 2.7.8.41
10. CL(14:0/16:0/16:0/26:0) => CL(14:0/16:0/16:0/26:0) (the change is not specified)
11. CL(14:0/16:0/16:0/26:0) => 1-MLCL(0:0/14:0/16:0/16:0); catalyst: lipase Cldp1 (CENPK1137D_3078)
12. 1-MLCL(0:0/14:0/16:0/16:0) => 2-MLCL(14:0/16:0/16:0/0:0)
13. 2-MLCL(14:0/16:0/16:0/0:0) => 2-MLCL(14:0/16:0/16:0/0:0) (the change is not specified)
14. 2-MLCL(14:0/16:0/16:0/0:0) => CL(14:0/16:0/16:0/26:0); catalyst: transacylase Taz1p (CENPK1137D_1833)

## Proteins
Glycerol-3-phosphate O-acyltransferase 2 (GPT2, P36148); Glycerol-3-phosphate O-acyltransferase 1 (SCT1, P32784); acyl-CoA:lyso-phospholipid acyltransferase (ALE1, Q08548); Probable 1-acyl-sn-glycerol-3-phosphate acyltransferase (SLC1, P33333); Lipase 4 (TGL4, P36165); Lysophosphatidic acid:oleoyl-CoA acyltransferase 1 (LOA1, Q06508); Lipase 5 (TGL5, Q12043); CDP-diacylglycerol--glycerol-3-phosphate 3-phosphatidyltransferase (PGS1, P25578); Phosphatidate cytidylyltransferase, mitochondrial (TAM41, P53230); Phosphatidylglycerophosphatase GEP4, mitochondrial (GEP4, P38812); Protein UPS1, mitochondrial (UPS1, Q05776); Mitochondrial distribution and morphology protein 34 (MDM34, P53083); Phosphatidate cytidylyltransferase (CDS1, P38221); Mitochondrial distribution and morphology protein 35 (MDM35, O60200); Maintenance of mitochondrial morphology protein 1 (MMM1, P41800); Mitochondrial distribution and morphology protein 10 (MDM10, P18409); Mitochondrial distribution and morphology protein 12 (MDM12, Q92328); Cardiolipin synthase (CMP-forming) (CRD1, Q07560); lipase Cldp1 (CENPK1137D_3078, N1P9W4); transacylase Taz1p (CENPK1137D_1833, N1NWI7)

## Metabolites
(2E)-Hexadecenoyl-CoA; 1-MLCL(0:0/14:0/16:0/16:0); 1-palmitoylglycerol 3-phosphate; 2-MLCL(14:0/16:0/16:0/0:0); CDP-DG(14:0/16:0); CDP-DG(16:0/26:0); CL(14:0/16:0/16:0/26:0); Coenzyme A; Cytidine monophosphate; Cytidine triphosphate; Glycerol 3-phosphate; Glycerone phosphate; Hydrogen Ion; NADP; NADPH; PA(14:0/16:0); PG(14:0/16:0); PGP(14:0/16:0); Palmityl-CoA; Phosphate; Pyrophosphate; Water

Pathway: Cardiolipin Biosynthesis CL(14:0/16:0/16:0/26:0) (SMP0008113, PW008971)